Pathway: Fatty acid metabolism - Janthinobacterium lividum
KEGG pathway jlv01212
Organism: Janthinobacterium lividum (Prokaryotes > Bacteria > Betaproteobacteria > Janthinobacterium)
Derived from the reference map by orthology, which does not show that the pathway is active here.
Class: Pathway map

[Fatty acid biosynthesis, elongation (module M00083, complete in this genome)]
1) Acetyl-[acyl-carrier protein] + Malonyl-[acyl-carrier protein] => Acetoacetyl-[acp]. Acetyl-[acyl-carrier protein] + Malonyl-[acyl-carrier protein] <=> Acetoacetyl-[acp] + CO2 + Acyl-carrier protein (R04355, EC 2.3.1.179). Catalysed by 3-oxoacyl-[acyl-carrier-protein] synthase II: fabF (G3257_20580).
2) Acetoacetyl-[acp] => (3R)-3-Hydroxybutanoyl-[acyl-carrier protein]. (3R)-3-Hydroxybutanoyl-[acyl-carrier protein] + NADP+ <=> Acetoacetyl-[acp] + NADPH + H+ (R04533, EC 1.1.1.100). Catalysed by 3-oxoacyl-[acyl-carrier protein] reductase: G3257_10770, G3257_14450, G3257_17445, fabG (G3257_20590).
3) (3R)-3-Hydroxybutanoyl-[acyl-carrier protein] => But-2-enoyl-[acyl-carrier protein]. (3R)-3-Hydroxybutanoyl-[acyl-carrier protein] <=> But-2-enoyl-[acyl-carrier protein] + H2O (R04428, EC 4.2.1.59). Catalysed by 3-hydroxyacyl-[acyl-carrier-protein] dehydratase: fabZ (G3257_13740).
4) But-2-enoyl-[acyl-carrier protein] => Butyryl-[acp]. Butyryl-[acp] + NAD+ <=> But-2-enoyl-[acyl-carrier protein] + NADH + H+ (R04429, EC 1.3.1.9). Catalysed by enoyl-[acyl-carrier protein] reductase I: fabI (G3257_20670), fabI (G3257_26150). Alternatively: Butyryl-[acp] + NADP+ <=> But-2-enoyl-[acyl-carrier protein] + NADPH + H+ (R04430, EC 1.3.1.10). Catalysed by enoyl-[acyl-carrier protein] reductase I: fabI.
5) Butyryl-[acp] + Malonyl-[acyl-carrier protein] => 3-Oxohexanoyl-[acp]. Butyryl-[acp] + Malonyl-[acyl-carrier protein] <=> 3-Oxohexanoyl-[acp] + CO2 + Acyl-carrier protein (R04952, EC 2.3.1.179). Catalysed by 3-oxoacyl-[acyl-carrier-protein] synthase II: fabF.
6) 3-Oxohexanoyl-[acp] => (3R)-3-Hydroxyhexanoyl-[acyl-carrier protein]. (3R)-3-Hydroxyhexanoyl-[acyl-carrier protein] + NADP+ <=> 3-Oxohexanoyl-[acp] + NADPH + H+ (R04953, EC 1.1.1.100). Catalysed by 3-oxoacyl-[acyl-carrier protein] reductase: G3257_10770, G3257_14450, G3257_17445, fabG.
7) (3R)-3-Hydroxyhexanoyl-[acyl-carrier protein] => trans-Hex-2-enoyl-[acp]. (3R)-3-Hydroxyhexanoyl-[acyl-carrier protein] <=> trans-Hex-2-enoyl-[acp] + H2O (R04954, EC 4.2.1.59). Catalysed by 3-hydroxyacyl-[acyl-carrier-protein] dehydratase: fabZ.
8) trans-Hex-2-enoyl-[acp] => Hexanoyl-[acp]. Hexanoyl-[acp] + NAD+ <=> trans-Hex-2-enoyl-[acp] + NADH + H+ (R04955, EC 1.3.1.9). Catalysed by enoyl-[acyl-carrier protein] reductase I: fabI. Alternatively: Hexanoyl-[acp] + NADP+ <=> trans-Hex-2-enoyl-[acp] + NADPH + H+ (R04956, EC 1.3.1.10). Catalysed by enoyl-[acyl-carrier protein] reductase I: fabI.
9) Hexanoyl-[acp] + Malonyl-[acyl-carrier protein] => 3-Oxooctanoyl-[acp]. Hexanoyl-[acp] + Malonyl-[acyl-carrier protein] <=> 3-Oxooctanoyl-[acp] + CO2 + Acyl-carrier protein (R04957, EC 2.3.1.179). Catalysed by 3-oxoacyl-[acyl-carrier-protein] synthase II: fabF.
10) 3-Oxooctanoyl-[acp] => (3R)-3-Hydroxyoctanoyl-[acyl-carrier protein]. (3R)-3-Hydroxyoctanoyl-[acyl-carrier protein] + NADP+ <=> 3-Oxooctanoyl-[acp] + NADPH + H+ (R04536, EC 1.1.1.100). Catalysed by 3-oxoacyl-[acyl-carrier protein] reductase: G3257_10770, G3257_14450, G3257_17445, fabG.
11) (3R)-3-Hydroxyoctanoyl-[acyl-carrier protein] => trans-Oct-2-enoyl-[acp]. (3R)-3-Hydroxyoctanoyl-[acyl-carrier protein] <=> trans-Oct-2-enoyl-[acp] + H2O (R04537, EC 4.2.1.59). Catalysed by 3-hydroxyacyl-[acyl-carrier-protein] dehydratase: fabZ.
12) trans-Oct-2-enoyl-[acp] => Octanoyl-[acp]. Octanoyl-[acp] + NAD+ <=> trans-Oct-2-enoyl-[acp] + NADH + H+ (R04958, EC 1.3.1.9). Catalysed by enoyl-[acyl-carrier protein] reductase I: fabI. Alternatively: Octanoyl-[acp] + NADP+ <=> trans-Oct-2-enoyl-[acp] + NADPH + H+ (R04959, EC 1.3.1.10). Catalysed by enoyl-[acyl-carrier protein] reductase I: fabI.
13) Octanoyl-[acp] + Malonyl-[acyl-carrier protein] => 3-Oxodecanoyl-[acp]. Octanoyl-[acp] + Malonyl-[acyl-carrier protein] <=> 3-Oxodecanoyl-[acp] + CO2 + Acyl-carrier protein (R04960, EC 2.3.1.179). Catalysed by 3-oxoacyl-[acyl-carrier-protein] synthase II: fabF.
14) 3-Oxodecanoyl-[acp] => (3R)-3-Hydroxydecanoyl-[acyl-carrier protein]. (3R)-3-Hydroxydecanoyl-[acyl-carrier protein] + NADP+ <=> 3-Oxodecanoyl-[acp] + NADPH (R04534, EC 1.1.1.100). Catalysed by 3-oxoacyl-[acyl-carrier protein] reductase: G3257_10770, G3257_14450, G3257_17445, fabG.
15) (3R)-3-Hydroxydecanoyl-[acyl-carrier protein] => trans-Dec-2-enoyl-[acp]. (3R)-3-Hydroxydecanoyl-[acyl-carrier protein] <=> trans-Dec-2-enoyl-[acp] + H2O (R04535, EC 4.2.1.59). Catalysed by 3-hydroxyacyl-[acyl-carrier-protein] dehydratase: fabZ.
16) trans-Dec-2-enoyl-[acp] => Decanoyl-[acp]. Decanoyl-[acp] + NAD+ <=> trans-Dec-2-enoyl-[acp] + NADH + H+ (R04961, EC 1.3.1.9). Catalysed by enoyl-[acyl-carrier protein] reductase I: fabI. Alternatively: Decanoyl-[acp] + NADP+ <=> trans-Dec-2-enoyl-[acp] + NADPH + H+ (R04962, EC 1.3.1.10). Catalysed by enoyl-[acyl-carrier protein] reductase I: fabI.
17) Decanoyl-[acp] + Malonyl-[acyl-carrier protein] => 3-Oxododecanoyl-[acp]. Decanoyl-[acp] + Malonyl-[acyl-carrier protein] <=> 3-Oxododecanoyl-[acp] + CO2 + Acyl-carrier protein (R04963, EC 2.3.1.179). Catalysed by 3-oxoacyl-[acyl-carrier-protein] synthase II: fabF.
18) 3-Oxododecanoyl-[acp] => (3R)-3-Hydroxydodecanoyl-[acyl-carrier protein]. (3R)-3-Hydroxydodecanoyl-[acyl-carrier protein] + NADP+ <=> 3-Oxododecanoyl-[acp] + NADPH + H+ (R04964, EC 1.1.1.100). Catalysed by 3-oxoacyl-[acyl-carrier protein] reductase: G3257_10770, G3257_14450, G3257_17445, fabG.
19) (3R)-3-Hydroxydodecanoyl-[acyl-carrier protein] => trans-Dodec-2-enoyl-[acp]. (3R)-3-Hydroxydodecanoyl-[acyl-carrier protein] <=> trans-Dodec-2-enoyl-[acp] + H2O (R04965, EC 4.2.1.59). Catalysed by 3-hydroxyacyl-[acyl-carrier-protein] dehydratase: fabZ.
20) trans-Dodec-2-enoyl-[acp] => Dodecanoyl-[acyl-carrier protein]. Dodecanoyl-[acyl-carrier protein] + NAD+ <=> trans-Dodec-2-enoyl-[acp] + NADH + H+ (R04724, EC 1.3.1.9). Catalysed by enoyl-[acyl-carrier protein] reductase I: fabI. Alternatively: Dodecanoyl-[acyl-carrier protein] + NADP+ <=> trans-Dodec-2-enoyl-[acp] + NADPH + H+ (R04725, EC 1.3.1.10). Catalysed by enoyl-[acyl-carrier protein] reductase I: fabI.
21) Dodecanoyl-[acyl-carrier protein] + Malonyl-[acyl-carrier protein] => 3-Oxotetradecanoyl-[acp]. Dodecanoyl-[acyl-carrier protein] + Malonyl-[acyl-carrier protein] <=> 3-Oxotetradecanoyl-[acp] + CO2 + Acyl-carrier protein (R04726, EC 2.3.1.179). Catalysed by 3-oxoacyl-[acyl-carrier-protein] synthase II: fabF.
22) 3-Oxotetradecanoyl-[acp] => (3R)-3-Hydroxytetradecanoyl-[acyl-carrier protein]. (3R)-3-Hydroxytetradecanoyl-[acyl-carrier protein] + NADP+ <=> 3-Oxotetradecanoyl-[acp] + NADPH + H+ (R04566, EC 1.1.1.100). Catalysed by 3-oxoacyl-[acyl-carrier protein] reductase: G3257_10770, G3257_14450, G3257_17445, fabG.
23) (3R)-3-Hydroxytetradecanoyl-[acyl-carrier protein] => trans-Tetradec-2-enoyl-[acp]. (3R)-3-Hydroxytetradecanoyl-[acyl-carrier protein] <=> trans-Tetradec-2-enoyl-[acp] + H2O (R04568, EC 4.2.1.59). Catalysed by 3-hydroxyacyl-[acyl-carrier-protein] dehydratase: fabZ.
24) trans-Tetradec-2-enoyl-[acp] => Tetradecanoyl-[acp]. Tetradecanoyl-[acp] + NAD+ <=> trans-Tetradec-2-enoyl-[acp] + NADH + H+ (R04966, EC 1.3.1.9). Catalysed by enoyl-[acyl-carrier protein] reductase I: fabI. Alternatively: Tetradecanoyl-[acp] + NADP+ <=> trans-Tetradec-2-enoyl-[acp] + NADPH + H+ (R04967, EC 1.3.1.10). Catalysed by enoyl-[acyl-carrier protein] reductase I: fabI.
25) Tetradecanoyl-[acp] + Malonyl-[acyl-carrier protein] => 3-Oxohexadecanoyl-[acp]. Tetradecanoyl-[acp] + Malonyl-[acyl-carrier protein] <=> 3-Oxohexadecanoyl-[acp] + CO2 + Acyl-carrier protein (R04968, EC 2.3.1.179). Catalysed by 3-oxoacyl-[acyl-carrier-protein] synthase II: fabF.
26) 3-Oxohexadecanoyl-[acp] => (3R)-3-Hydroxypalmitoyl-[acyl-carrier protein]. (3R)-3-Hydroxypalmitoyl-[acyl-carrier protein] + NADP+ <=> 3-Oxohexadecanoyl-[acp] + NADPH + H+ (R04543, EC 1.1.1.100). Catalysed by 3-oxoacyl-[acyl-carrier protein] reductase: G3257_10770, G3257_14450, G3257_17445, fabG.
27) (3R)-3-Hydroxypalmitoyl-[acyl-carrier protein] => trans-Hexadec-2-enoyl-[acp]. (3R)-3-Hydroxypalmitoyl-[acyl-carrier protein] <=> trans-Hexadec-2-enoyl-[acp] + H2O (R04544, EC 4.2.1.59). Catalysed by 3-hydroxyacyl-[acyl-carrier-protein] dehydratase: fabZ.
28) trans-Hexadec-2-enoyl-[acp] => Hexadecanoyl-[acp]. Hexadecanoyl-[acp] + NAD+ <=> trans-Hexadec-2-enoyl-[acp] + NADH + H+ (R04969, EC 1.3.1.9). Catalysed by enoyl-[acyl-carrier protein] reductase I: fabI. Alternatively: Hexadecanoyl-[acp] + NADP+ <=> trans-Hexadec-2-enoyl-[acp] + NADPH + H+ (R04970, EC 1.3.1.10). Catalysed by enoyl-[acyl-carrier protein] reductase I: fabI.

[Fatty acid biosynthesis, initiation (module M00082, complete in this genome)]
1) Acetyl-CoA => Malonyl-CoA. ATP + Acetyl-CoA + HCO3- <=> ADP + Orthophosphate + Malonyl-CoA (R00742, EC 6.4.1.2). Catalysed by acetyl-CoA carboxylase, biotin carboxylase subunit: accC (G3257_25765); acetyl-CoA carboxylase carboxyl transferase subunit alpha: G3257_11355; acetyl-CoA carboxylase carboxyl transferase subunit beta: G3257_22620; acetyl-CoA carboxylase biotin carboxyl carrier protein: G3257_25760.
2) Malonyl-CoA => Malonyl-[acyl-carrier protein]. Malonyl-CoA + Acyl-carrier protein <=> CoA + Malonyl-[acyl-carrier protein] (R01626, EC 2.3.1.39). Catalysed by [acyl-carrier-protein] S-malonyltransferase: fabD (G3257_20595).
3) From the substrate of step 1: Acetyl-CoA => Acetyl-[acyl-carrier protein]. Reaction R01624. No gene is listed for this step.
4) Acetyl-[acyl-carrier protein] + Malonyl-[acyl-carrier protein] => Acetoacetyl-[acp]. Reaction R04355 (fabF), as in step 1 of module M00083.
- Alternative to steps 3-4: Acetyl-CoA + Malonyl-[acyl-carrier protein] => Acetoacetyl-[acp]. Acetyl-CoA + Malonyl-[acyl-carrier protein] <=> Acetoacetyl-[acp] + CoA + CO2 (R10707, EC 2.3.1.180). Catalysed by 3-oxoacyl-[acyl-carrier-protein] synthase III: G3257_20600, G3257_25175.

[beta-Oxidation (module M00087, partly present)]
1) Palmitoyl-CoA => trans-Hexadec-2-enoyl-CoA. Palmitoyl-CoA + FAD <=> trans-Hexadec-2-enoyl-CoA + FADH2 (R01279, EC 1.3.99.-). Catalysed by acyl-CoA dehydrogenase: G3257_04490.
2) trans-Hexadec-2-enoyl-CoA <=> (S)-3-Hydroxyhexadecanoyl-CoA. Reaction R04738. No gene is listed for this step.
3) (S)-3-Hydroxyhexadecanoyl-CoA <=> 3-Oxopalmitoyl-CoA. (S)-3-Hydroxyhexadecanoyl-CoA + NAD+ <=> 3-Oxopalmitoyl-CoA + NADH + H+ (R04737, EC 1.1.1.35). Catalysed by 3-hydroxyacyl-CoA dehydrogenase: G3257_03780, G3257_16550.
4) 3-Oxopalmitoyl-CoA <=> Tetradecanoyl-CoA + Acetyl-CoA. Tetradecanoyl-CoA + Acetyl-CoA <=> CoA + 3-Oxopalmitoyl-CoA (R03991, EC 2.3.1.16). Catalysed by acetyl-CoA acyltransferase: G3257_03790, G3257_16510.
5) Tetradecanoyl-CoA => trans-Tetradec-2-enoyl-CoA. Tetradecanoyl-CoA + FAD <=> trans-Tetradec-2-enoyl-CoA + FADH2 (R03990, EC 1.3.99.-). Catalysed by acyl-CoA dehydrogenase: G3257_04490.
6) trans-Tetradec-2-enoyl-CoA <=> (S)-3-Hydroxytetradecanoyl-CoA. Reaction R04740. No gene is listed for this step.
7) (S)-3-Hydroxytetradecanoyl-CoA <=> 3-Oxotetradecanoyl-CoA. (S)-3-Hydroxytetradecanoyl-CoA + NAD+ <=> 3-Oxotetradecanoyl-CoA + NADH (R04739, EC 1.1.1.35). Catalysed by 3-hydroxyacyl-CoA dehydrogenase: G3257_03780, G3257_16550.
8) 3-Oxotetradecanoyl-CoA <=> Lauroyl-CoA + Acetyl-CoA. Lauroyl-CoA + Acetyl-CoA <=> CoA + 3-Oxotetradecanoyl-CoA (R03858, EC 2.3.1.16). Catalysed by acetyl-CoA acyltransferase: G3257_03790, G3257_16510.
9) Lauroyl-CoA => 2-trans-Dodecenoyl-CoA. Lauroyl-CoA + FAD <=> 2-trans-Dodecenoyl-CoA + FADH2 (R03857, EC 1.3.99.-). Catalysed by acyl-CoA dehydrogenase: G3257_04490.
10) 2-trans-Dodecenoyl-CoA <=> (S)-3-Hydroxydodecanoyl-CoA. Reaction R04170. No gene is listed for this step.
11) (S)-3-Hydroxydodecanoyl-CoA <=> 3-Oxododecanoyl-CoA. (S)-3-Hydroxydodecanoyl-CoA + NAD+ <=> 3-Oxododecanoyl-CoA + NADH + H+ (R04741, EC 1.1.1.35). Catalysed by 3-hydroxyacyl-CoA dehydrogenase: G3257_03780, G3257_16550.
12) 3-Oxododecanoyl-CoA <=> Decanoyl-CoA + Acetyl-CoA. Decanoyl-CoA + Acetyl-CoA <=> CoA + 3-Oxododecanoyl-CoA (R04742, EC 2.3.1.16). Catalysed by acetyl-CoA acyltransferase: G3257_03790, G3257_16510.
13) Decanoyl-CoA => trans-Dec-2-enoyl-CoA. Decanoyl-CoA + FAD <=> trans-Dec-2-enoyl-CoA + FADH2 (R04754, EC 1.3.99.-). Catalysed by acyl-CoA dehydrogenase: G3257_04490.
14) trans-Dec-2-enoyl-CoA <=> (S)-Hydroxydecanoyl-CoA. Reaction R04744. No gene is listed for this step.
15) (S)-Hydroxydecanoyl-CoA <=> 3-Oxodecanoyl-CoA. (S)-Hydroxydecanoyl-CoA + NAD+ <=> 3-Oxodecanoyl-CoA + NADH + H+ (R04743, EC 1.1.1.35). Catalysed by 3-hydroxyacyl-CoA dehydrogenase: G3257_03780, G3257_16550.
16) 3-Oxodecanoyl-CoA <=> Octanoyl-CoA + Acetyl-CoA. Octanoyl-CoA + Acetyl-CoA <=> CoA + 3-Oxodecanoyl-CoA (R03778, EC 2.3.1.16). Catalysed by acetyl-CoA acyltransferase: G3257_03790, G3257_16510.
17) Octanoyl-CoA => trans-Oct-2-enoyl-CoA. Octanoyl-CoA + FAD <=> trans-Oct-2-enoyl-CoA + FADH2 (R03777, EC 1.3.99.-). Catalysed by acyl-CoA dehydrogenase: G3257_04490.
18) trans-Oct-2-enoyl-CoA <=> (S)-3-Hydroxyoctanoyl-CoA. Reaction R04746. No gene is listed for this step.
19) (S)-3-Hydroxyoctanoyl-CoA <=> 3-Oxooctanoyl-CoA. (S)-3-Hydroxyoctanoyl-CoA + NAD+ <=> 3-Oxooctanoyl-CoA + NADH + H+ (R04745, EC 1.1.1.35). Catalysed by 3-hydroxyacyl-CoA dehydrogenase: G3257_03780, G3257_16550.
20) 3-Oxooctanoyl-CoA <=> Hexanoyl-CoA + Acetyl-CoA. Hexanoyl-CoA + Acetyl-CoA <=> CoA + 3-Oxooctanoyl-CoA (R04747, EC 2.3.1.16). Catalysed by acetyl-CoA acyltransferase: G3257_03790, G3257_16510.
21) Hexanoyl-CoA => trans-Hex-2-enoyl-CoA. Hexanoyl-CoA + FAD <=> trans-Hex-2-enoyl-CoA + FADH2 (R04751, EC 1.3.8.1, 1.3.99.-). Catalysed by butyryl-CoA dehydrogenase: G3257_00770; acyl-CoA dehydrogenase: G3257_04490.
22) trans-Hex-2-enoyl-CoA <=> (S)-Hydroxyhexanoyl-CoA. Reaction R04749. No gene is listed for this step.
23) (S)-Hydroxyhexanoyl-CoA <=> 3-Oxohexanoyl-CoA. (S)-Hydroxyhexanoyl-CoA + NAD+ <=> 3-Oxohexanoyl-CoA + NADH + H+ (R04748, EC 1.1.1.35). Catalysed by 3-hydroxyacyl-CoA dehydrogenase: G3257_03780, G3257_16550.
24) 3-Oxohexanoyl-CoA <=> Butanoyl-CoA + Acetyl-CoA. Acetyl-CoA + Butanoyl-CoA <=> CoA + 3-Oxohexanoyl-CoA (R01177, EC 2.3.1.16, 2.3.1.9). Catalysed by acetyl-CoA C-acetyltransferase: G3257_00760, G3257_02025; acetyl-CoA acyltransferase: G3257_03790, G3257_16510.
25) Butanoyl-CoA <=> Crotonoyl-CoA. Butanoyl-CoA + FAD <=> FADH2 + Crotonoyl-CoA (R01175, EC 1.3.8.1, 1.3.99.-). Catalysed by butyryl-CoA dehydrogenase: G3257_00770; acyl-CoA dehydrogenase: G3257_04490.
26) Crotonoyl-CoA <=> (S)-3-Hydroxybutanoyl-CoA. Reaction R03026. No gene is listed for this step.
27) (S)-3-Hydroxybutanoyl-CoA <=> Acetoacetyl-CoA. (S)-3-Hydroxybutanoyl-CoA + NAD+ <=> Acetoacetyl-CoA + NADH + H+ (R01975, EC 1.1.1.35). Catalysed by 3-hydroxyacyl-CoA dehydrogenase: G3257_03780, G3257_16550.
28) Acetoacetyl-CoA <=> Acetyl-CoA. 2 Acetyl-CoA <=> CoA + Acetoacetyl-CoA (R00238, EC 2.3.1.16, 2.3.1.9). Catalysed by acetyl-CoA C-acetyltransferase: G3257_00760, G3257_02025; acetyl-CoA acyltransferase: G3257_03790, G3257_16510.

[Further reactions]
- Hexadecanoic acid => Palmitoyl-CoA. ATP + Hexadecanoic acid + CoA <=> AMP + Palmitoyl-CoA + Diphosphate (R01280, EC 6.2.1.3). Catalysed by long-chain-fatty-acid---CoA ligase: G3257_01840, G3257_12295, G3257_28060, G3257_28065.
- Hexadecanoyl-[acp] => 3-Oxostearoyl-[acp]. Hexadecanoyl-[acp] + Malonyl-[acyl-carrier protein] <=> 3-Oxostearoyl-[acp] + Acyl-carrier protein + CO2 (R07762, EC 2.3.1.179). Catalysed by 3-oxoacyl-[acyl-carrier-protein] synthase II: fabF.
- 3-Oxostearoyl-[acp] => (3R)-3-Hydroxyoctadecanoyl-[acyl-carrier protein]. 3-Oxostearoyl-[acp] + NADPH + H+ <=> (3R)-3-Hydroxyoctadecanoyl-[acyl-carrier protein] + NADP+ (R07763, EC 1.1.1.100). Catalysed by 3-oxoacyl-[acyl-carrier protein] reductase: G3257_10770, G3257_14450, G3257_17445, fabG.
- (3R)-3-Hydroxyoctadecanoyl-[acyl-carrier protein] => (2E)-Octadecenoyl-[acp]. (3R)-3-Hydroxyoctadecanoyl-[acyl-carrier protein] <=> (2E)-Octadecenoyl-[acp] + H2O (R07764, EC 2.3.1.-, 4.2.1.-). Catalysed by 3-hydroxyacyl-[acyl-carrier-protein] dehydratase: fabZ.
- (2E)-Octadecenoyl-[acp] => Octadecanoyl-[acyl-carrier protein]. (2E)-Octadecenoyl-[acp] + NADH + H+ <=> Octadecanoyl-[acyl-carrier protein] + NAD+ (R07765, EC 1.3.1.9). Catalysed by enoyl-[acyl-carrier protein] reductase I: fabI.
- Links Stearoyl-CoA and Oleoyl-CoA. Stearoyl-CoA + 2 Ferrocytochrome b5 + Oxygen + 2 H+ <=> Oleoyl-CoA + 2 Ferricytochrome b5 + 2 H2O (R02222, EC 1.14.19.1). Catalysed by stearoyl-CoA desaturase (Delta-9 desaturase): G3257_24125.

[Modules complete in this genome]
- beta-Oxidation, acyl-CoA synthesis (M00086)
- Fatty acid biosynthesis, initiation (M00082)
- Fatty acid biosynthesis, elongation (M00083)
